AGORA2 Actinomyces sp ICM47: Reactions with no subsystem
Organism: Actinomyces sp ICM47
12 reactions and 30 genes.

- ADP [cytosol] + 4 proton [extracellular space] + hydrogenphosphate [cytosol] → ATP [cytosol] + Water [cytosol] + 3 proton [cytosol]. ATP synthase (four protons for one ATP) (EC 3.6.3.14), encoded by HMPREF1136_RS07740 and unknown genes and HMPREF1136_RS07750 and unknown genes and HMPREF1136_RS07745 and HMPREF1136_RS07735 and HMPREF1136_RS07730.
- 2 proton [cytosol] + 0.5 O2 [cytosol] + Ubiquinol-8 [cytosol] → Water [cytosol] + 2 proton [extracellular space] + Ubiquinone-8 [cytosol]. cytochrome oxidase bd (ubiquinol-8: 2 protons) (EC 1.10.3.14), encoded by (HMPREF1136_RS09640 and HMPREF1136_RS09635) or unknown genes and HMPREF1136_RS04320) or (unknown gene and HMPREF1136_RS09645 and unknown genes and (HMPREF1136_RS09650 or HMPREF1136_RS01335)).
- Reduced ferredoxin + Nicotinamide adenine dinucleotide phosphate ⇌ Oxidized ferredoxin + proton + Nicotinamide adenine dinucleotide phosphate - reduced in the cytosol. ferredoxin oxidoreductase (EC 1.18.1.2), encoded by HMPREF1136_RS10120.
- Hydrogen [cytosol] + 2 proton [cytosol] + Ubiquinone-8 [cytosol] → 2 proton [extracellular space] + Ubiquinol-8 [cytosol]. hydrogenase (ubiquinone-8: 2 protons) (EC 1.12.99.6), encoded by unknown genes and HMPREF1136_RS09635 and unknown genes.
- proton + Nicotinamide adenine dinucleotide - reduced + Ubiquinone-8 → Nicotinamide adenine dinucleotide + Ubiquinol-8 in the cytosol. NADH dehydrogenase (ubiquinone-8 ) (EC 1.6.5.3), encoded by HMPREF1136_RS02930.
- 4.5 proton [cytosol] + Nicotinamide adenine dinucleotide - reduced [cytosol] + Ubiquinone-8 [cytosol] → 3.5 proton [extracellular space] + Nicotinamide adenine dinucleotide [cytosol] + Ubiquinol-8 [cytosol]. NADH dehydrogenase (ubiquinone-8 & 3.5 protons) (EC 1.6.5.3), encoded by HMPREF1136_RS01070 and HMPREF1136_RS01085 and HMPREF1136_RS01075 and HMPREF1136_RS05440 and HMPREF1136_RS05420 and HMPREF1136_RS01095 and HMPREF1136_RS05425 and HMPREF1136_RS05445 and HMPREF1136_RS05430 and HMPREF1136_RS01080 and HMPREF1136_RS05435 and unknown gene and HMPREF1136_RS01090 and HMPREF1136_RS01100.
- 2-Demethylmenaquinone 8 + proton + Nicotinamide adenine dinucleotide - reduced → 2-Demethylmenaquinol 8 + Nicotinamide adenine dinucleotide in the cytosol. NADH dehydrogenase (demethylmenaquinone-8 & 0 protons) (EC 1.6.5.3), encoded by HMPREF1136_RS02930.
- 2 proton [cytosol] + Nitrate [cytosol] + Ubiquinol-8 [cytosol] → Water [cytosol] + 2 proton [extracellular space] + Nitrite [cytosol] + Ubiquinone-8 [cytosol]. Nitrate reductase (Ubiquinol-8) (EC 1.7.99.4), encoded by HMPREF1136_RS06270 and HMPREF1136_RS06265 and HMPREF1136_RS06275 and HMPREF1136_RS06260.
- 2 proton [cytosol] + Menaquinol 8 [cytosol] + 0.5 O2 [cytosol] → Water [cytosol] + 2 proton [extracellular space] + Menaquinone 8 [cytosol]. cytochrome oxidase bd (menaquinol-8: 2 protons) (EC 1.10.3.12), encoded by HMPREF1136_RS09635 or HMPREF1136_RS09640 or HMPREF1136_RS04320.
- proton + Menaquinone 8 + Nicotinamide adenine dinucleotide - reduced → Menaquinol 8 + Nicotinamide adenine dinucleotide in the cytosol. NADH dehydrogenase (menaquinone-8 & 0 protons) (EC 1.6.5.3), encoded by HMPREF1136_RS02930.
- 2 proton [cytosol] + Menaquinol 8 [cytosol] + Nitrate [cytosol] → Water [cytosol] + 2 proton [extracellular space] + Menaquinone 8 [cytosol] + Nitrite [cytosol]. Nitrate reductase (Menaquinol-8) (EC 1.7.99.4), encoded by HMPREF1136_RS06270 and HMPREF1136_RS06260 and HMPREF1136_RS06275 and HMPREF1136_RS06265.
- 0.0030965 10-Formyltetrahydrofolate + 0.0030965 2-Demethylmenaquinone 8 + 0.0030965 5-Methyltetrahydrofolate + 0.0030965 acyl carrier protein + 0.025011 Peptidoglycan polymer (n subunits) + 0.0030965 Adenosylcobalamin + 0.42793 L-alanine + 0.0030965 S-Adenosyl-L-methionine + 0.2467 L-arginine + 0.20083 L-asparagine + 0.20083 L-aspartate + 40.1102 ATP + 0.0030965 calcium(2+) + 0.0030965 Chloride + 0.010648 cardiolipin (tetraoctadecanoyl, n-C18:0) + 0.010648 cardiolipin (14-methyl-hexadecanoyl, anteiso-C17) + 0.010648 cardiolipin (15-methyl-hexadecanoyl, iso-C17) + 0.0030965 Coenzyme A + 0.0030965 Co2+ + 0.084104 CTP + 0.0030965 Cu2+ + 0.076147 L-cysteine + 0.011309 dATP + 0.020728 dCTP + 0.020728 dGTP + DNA replication + 0.011309 dTTP + 0.0030965 Flavin adenine dinucleotide oxidized + 0.0030965 Fe2+ + 0.0030965 Fe3+ + 0.21909 L-glutamine + 0.21909 L-glutamate + 0.50987 Glycine + 0.001806 glycerol teichoic acid (n=45), linked, unsubstituted + 0.001806 glycerol teichoic acid (n=45), linked, D-ala substituted + 0.001806 glycerol teichoic acid (n=45), linked, glucose substituted + 0.0030965 Reduced glutathione + 0.13541 GTP + 35.5403 Water + 0.079264 L-histidine + 0.2418 L-isoleucine + 0.0030965 potassium + 0.37539 L-leucine + 0.28544 L-lysine + 0.1278 L-methionine + 0.0030965 magnesium + 0.0030965 Mn2+ + 0.0030965 Menaquinone 8 + 0.0030965 Nicotinamide adenine dinucleotide + 0.0030965 Nicotinamide adenine dinucleotide phosphate + 0.010648 phosphatidylethanolamine (dioctadecanoyl, n-C18:0) + 0.010648 Phosphatidylethanolamine (14-methyl-hexadecanoyl, anteiso-C17) + 0.010648 Phosphatidylethanolamine (15-methyl-hexadecanoyl, iso-C17) + 0.010648 Phosphatidylglycerol (dioctadecanoyl, n-C18:0) + 0.010648 Phosphatidylglycerol (14-methyl-hexadecanoyl, anteiso-C17) + 0.010648 Phosphatidylglycerol (15-methyl-hexadecanoyl, iso-C17) + 0.15452 L-phenylalanine + 0.0030965 Protoheme + 0.18435 L-proline + Protein biosynthesis + 0.0030965 Putrescine + 0.0030965 Pyridoxal 5-phosphate + 0.0030965 Ubiquinone-8 + 0.0030965 Riboflavin + RNA transcription + 0.17946 L-serine + 0.0030965 Siroheme + 0.0030965 sulfate + 0.0030965 Spermidine + 0.001885 minor teichoic acid (acetylgalactosamine glucose phosphate, n=30) + 0.0030965 5,6,7,8-Tetrahydrofolate + 0.0030965 Thiamine diphosphate + 0.21107 L-threonine + 0.047202 L-tryptophan + 0.12068 L-tyrosine + 0.025011 Undecaprenyl diphosphate + 0.090832 UTP + 0.35223 L-valine + 0.0030965 Zinc → 0.025011 Peptidoglycan polymer (n-1 subunits) + 40 ADP + 0.0030965 apoprotein + Produced biomass + 0.0030965 Cobinamide + 0.0030965 5,6-Dimethylbenzimidazole + 40 proton + 39.9969 hydrogenphosphate + 0.48459 Diphosphate in the cytosol. bio1, no gene assigned.